A KEGG organism pathway
Organism: Rhodococcus sp. p52 (Prokaryotes > Bacteria > Actinomycetota > Rhodococcus)
The steps and any description are KEGG's general ones. This genome's genes are matched to them by orthology.
Only part of this genome's gene assignments is listed here.

Genes:
* IM25_19790: phospho-N-acetylmuramoyl-pentapeptide-transferase [K01000; EC 2.7.8.13]
* IM25_00155: alanine racemase [K01775; EC 5.1.1.1]
* IM25_20640: D-alanine--D-alanine ligase A [K01921; EC 6.3.2.4]
* IM25_19795: UDP-N-acetylmuramoyl-tripeptide--D-alanyl-D-alanine ligase [K01929; EC 6.3.2.10]
* IM25_02120: hypothetical protein [K02563; EC 2.4.1.227]
* IM25_19775: undecaprenyldiphospho-muramoylpentapeptide beta-N-acetylglucosaminyltransferase [K02563; EC 2.4.1.227]

The pathway described above: Vancomycin resistance - Rhodococcus sp. p52
KEGG pathway rhq01502
Class: Human Diseases > Drug resistance: antimicrobial

Vancomycin (VCM) is a glycopeptide antibiotic agent that inhibits the synthesis of peptidolgycan in the production of bacterial cell walls. It is active in most Gram-positive bacteria and acts by binding to the D-Ala-D-Ala C-terminus of pentapeptide, thus blocking the addition of subunits to the peptidoglycan backbone. The resistance to VCM was first described among enterococci in the late 1980s in Europe. Subsequently, vancomycin-resistant enteococci (VRE) have been observed in many countries. The genes encoding resistance are carried on plasmids that can tranfer themselves from cell to cell and on tranponsons that can jump from plamids to the chromosome. Up to now, at least six resistance operon types are characterized, namely VanA, VanB, VanC, VanD, VanE and VanG. The VanA and VanB operons are detected on plasmids or in the chromosome, whereas the rest are found in the chromosome. In addition, Streptomyces, which is non-pathogenic, non-glycopeptide-producing actinomycete, also shows high-level resistance to VCM. In Streptomyces, novel genes (vanK and vanJ) are characterized with no counterparts found in the resistance clusters of pathogenic bacteria. The expression of vancomycin resistance pathway is induced by the VanS-VanR two component system, and D-Ala-D-Lac or D-Ala-D-Ser dipsipeptides are formed in place of D-Ala-D-Ala dipeptide. Thus, VCM cannot bind to pentadepsipeptide[D-Lac] or pentadepsipeptide[D-Ser]. The D-Ala-D-Lac variation shows high levels of resistance to VCM, especially in VanA type, wheras the D-Ala-D-Ser variation shows low levels of resistance. The modified pepidoglycan can interact with cross-linking enzymes (PBPs), thus cell wall is successfully formed.
